Metabolic pathways - Bradyrhizobium betae (part 8 of 10)
KEGG pathway bbet01100
Organism: Bradyrhizobium betae (Prokaryotes > Bacteria > Alphaproteobacteria > Bradyrhizobium)
Derived from the reference map by orthology, which does not show that the pathway is active here.

[Further reactions]
Tetrahydrofolate <=> 5,10-Methenyltetrahydrofolate. 5'-Phosphoribosylglycinamide + 5,10-Methenyltetrahydrofolate + H2O <=> 5'-Phosphoribosyl-N-formylglycinamide + Tetrahydrofolate (R04326, EC 2.1.2.2). Catalysed by phosphoribosylglycinamide formyltransferase 1: F8237_01035.
Folate <=> Tetrahydrofolate. Tetrahydrofolate + 2 NADP+ <=> Folate + 2 NADPH + 2 H+ (R00940, EC 1.5.1.3). Catalysed by dihydrofolate reductase: F8237_24230.
Dihydrofolate <=> Folate. Dihydrofolate + NADP+ <=> Folate + NADPH + H+ (R02236, EC 1.5.1.3). Catalysed by dihydrofolate reductase: F8237_24230.
L-Methionine <=> Methanethiol. O-Acetyl-L-homoserine + Methanethiol <=> L-Methionine + Acetate (R00651, EC 2.5.1.49). Catalysed by O-acetylhomoserine (thiol)-lyase: F8237_12130, F8237_17115, F8237_30920.
Thiosulfate <=> Sulfite. Thiosulfate + Cyanide ion <=> Sulfite + Thiocyanate (R01931, EC 2.8.1.1). Catalysed by thiosulfate/3-mercaptopyruvate sulfurtransferase: F8237_07090, sseA.
Sulfite <=> Sulfate. Sulfite + H2O + 2 Ferricytochrome c <=> Sulfate + 2 Ferrocytochrome c + 2 H+ (R00528, EC 1.8.2.1). Catalysed by sulfite dehydrogenase (cytochrome) subunit B: F8237_09080, F8237_35515; sulfite dehydrogenase (cytochrome) subunit A: F8237_09075, F8237_35510.
AMP <=> Adenine. AMP + H2O <=> Adenine + D-Ribose 5-phosphate (R00182, EC 3.2.2.4). Catalysed by AMP nucleosidase: F8237_19275.
Adenosine <=> Adenine. Adenosine + Orthophosphate <=> Adenine + alpha-D-Ribose 1-phosphate (R01561, EC 2.4.2.1). Catalysed by purine-nucleoside/S-methyl-5'-thioadenosine phosphorylase / adenosine deaminase: pgeF.
AMP <=> Adenine. AMP + Diphosphate <=> Adenine + 5-Phospho-alpha-D-ribose 1-diphosphate (R00190, EC 2.4.2.7). Catalysed by adenine phosphoribosyltransferase: F8237_07440.
ATP <=> AMP. ATP + H2O <=> AMP + Diphosphate (R00087, EC 3.6.1.9). Catalysed by nucleoside triphosphate diphosphatase: mazG.
ATP <=> 3',5'-Cyclic AMP. ATP <=> 3',5'-Cyclic AMP + Diphosphate (R00089, EC 4.6.1.1). Catalysed by adenylate cyclase: F8237_06640, F8237_08235, F8237_08455, F8237_09070, F8237_10755, F8237_19215, F8237_28075, F8237_30645.
3',5'-Cyclic AMP <=> AMP. 3',5'-Cyclic AMP + H2O <=> AMP (R00191, EC 3.1.4.53). Catalysed by 3',5'-cyclic-AMP phosphodiesterase: F8237_00970, F8237_05175.
dATP <=> dADP. dATP + Pyruvate <=> dADP + Phosphoenolpyruvate (R01138, EC 2.7.1.40). Catalysed by pyruvate kinase: pyk.
dADP <=> dAMP. ATP + dAMP <=> ADP + dADP (R01547, EC 2.7.4.3). Catalysed by adenylate kinase: F8237_29455.
dAMP <=> Deoxyadenosine. dAMP + H2O <=> Deoxyadenosine + Orthophosphate (R02088, EC 3.1.3.5, 3.1.3.89). Catalysed by 5'-nucleotidase: F8237_06565; 5'/3'-nucleotidase: surE; 5'-nucleotidase: F8237_07110.
Methanesulfonic acid <=> Sulfite. Methanesulfonic acid + Reduced FMN + Oxygen <=> FMN + Sulfite + H2O + Formaldehyde (R10206, EC 1.14.14.34, 1.14.14.5). Catalysed by alkanesulfonate monooxygenase: F8237_08595, ssuD (F8237_21305).
Methanethiol <=> Dimethyl sulfide. S-Adenosyl-L-methionine + Methanethiol <=> S-Adenosyl-L-homocysteine + Dimethyl sulfide (R11546, EC 2.1.1.334). Catalysed by methanethiol S-methyltransferase: F8237_17865, F8237_19115, F8237_27600.
Cob(II)yrinate a,c diamide <=> Cob(I)yrinate a,c diamide. 2 Cob(II)yrinate a,c diamide + Reduced FMN <=> 2 Cob(I)yrinate a,c diamide + FMN + 2 H+ (R05218, EC 1.16.8.-). Catalysed by cob(II)yrinic acid a,c-diamide reductase: F8237_09250.
Cob(I)yrinate a,c diamide <=> Adenosyl cobyrinate a,c diamide. Cob(I)yrinate a,c diamide + ATP <=> Adenosyl cobyrinate a,c diamide + Triphosphate (R05220, EC 2.5.1.17). Catalysed by cob(I)alamin adenosyltransferase: F8237_11455; cob(I)alamin adenosyltransferase: cobO.
Phytyl diphosphate <=> Geranylgeranyl diphosphate. Geranylgeranyl diphosphate + 3 H+ + 3 NADPH <=> Phytyl diphosphate + 3 NADP+ (R02063, EC 1.3.1.83). Catalysed by geranylgeranyl diphosphate/geranylgeranyl-bacteriochlorophyllide a reductase: F8237_24730.
1-(5'-Phosphoribosyl)-5-amino-4-imidazolecarboxamide <=> 5-Amino-4-imidazolecarboxyamide. 1-(5'-Phosphoribosyl)-5-amino-4-imidazolecarboxamide + Diphosphate <=> 5-Amino-4-imidazolecarboxyamide + 5-Phospho-alpha-D-ribose 1-diphosphate (R04378, EC 2.4.2.7). Catalysed by adenine phosphoribosyltransferase: F8237_07440.
Hypoxanthine <=> Adenine. Adenine + H2O <=> Hypoxanthine + Ammonia (R01244, EC 3.5.4.2). Catalysed by adenine deaminase: F8237_04210.
all-trans-Neurosporene <=> Chloroxanthin. all-trans-Neurosporene + H2O <=> Chloroxanthin (R07532, EC 4.2.1.131). Catalysed by carotenoid 1,2-hydratase: F8237_24650.
Chloroxanthin <=> 3,4-Dihydrospheroidene. Chloroxanthin + S-Adenosyl-L-methionine <=> 3,4-Dihydrospheroidene + S-Adenosyl-L-homocysteine (R07533, EC 2.1.1.210). Catalysed by demethylspheroidene O-methyltransferase: F8237_24665.
Chloroxanthin <=> Demethylspheroidene (R07534, EC 1.3.99.27). Catalysed by 1-hydroxycarotenoid 3,4-desaturase: crtI.
Demethylspheroidene <=> Spheroidene. Demethylspheroidene + S-Adenosyl-L-methionine <=> Spheroidene + S-Adenosyl-L-homocysteine (R07535, EC 2.1.1.210). Catalysed by demethylspheroidene O-methyltransferase: F8237_24665.
Spheroidene <=> Hydroxyspheroidene. Spheroidene + H2O <=> Hydroxyspheroidene (R07536, EC 4.2.1.131). Catalysed by carotenoid 1,2-hydratase: F8237_24650.
Spheroidenone <=> Hydroxyspheroidenone. Spheroidenone + H2O <=> Hydroxyspheroidenone (R07539, EC 4.2.1.131). Catalysed by carotenoid 1,2-hydratase: F8237_24650.
Dimethylallyl diphosphate <=> tRNA containing 6-isopentenyladenosine. Dimethylallyl diphosphate + tRNA adenine <=> Diphosphate + tRNA containing 6-isopentenyladenosine (R01122, EC 2.5.1.75). Catalysed by tRNA dimethylallyltransferase: miaA (F8237_24265).
D-Fructose <=> D-Fructose 6-phosphate. ATP + D-Fructose <=> ADP + D-Fructose 6-phosphate (R00760, EC 2.7.1.4). Catalysed by fructokinase: F8237_03965.
D-Fructose 1-phosphate <=> Glycerone phosphate. D-Fructose 1-phosphate <=> Glycerone phosphate + D-Glyceraldehyde (R02568, EC 4.1.2.13). Catalysed by fructose-bisphosphate aldolase, class I: F8237_20365; fructose-bisphosphate aldolase, class II: F8237_06910, F8237_20375.
D-Mannose <=> D-Mannose 6-phosphate. Protein N(pi)-phospho-L-histidine + D-Mannose <=> Protein histidine + D-Mannose 6-phosphate (R02630, EC 2.7.1.191). Catalysed by mannose PTS system EIIA component: F8237_18710.
alpha-D-Glucose <=> beta-D-Glucose (R01602, EC 5.1.3.3). Catalysed by aldose 1-epimerase: F8237_04020.
beta-D-Glucose <=> beta-D-Glucose 6-phosphate. ATP + beta-D-Glucose <=> ADP + beta-D-Glucose 6-phosphate (R01600, EC 2.7.1.2). Catalysed by glucokinase: glk.
CTP <=> CMP. CTP + H2O <=> CMP + Diphosphate (R00515, EC 3.6.1.9, 3.6.1.-). Catalysed by nucleoside triphosphate diphosphatase: mazG; nucleoside triphosphate pyrophosphatase: F8237_12000, F8237_15425.
CMP <=> Cytidine. CMP + H2O <=> Cytidine + Orthophosphate (R00511, EC 3.1.3.5). Catalysed by 5'-nucleotidase: F8237_06565; 5'/3'-nucleotidase: surE.
Cytidine <=> Uridine. Cytidine + H2O <=> Uridine + Ammonia (R01878, EC 3.5.4.5). Catalysed by cytidine deaminase: F8237_20470.
Uracil <=> Cytosine. Cytosine + H2O <=> Uracil + Ammonia (R00974, EC 3.5.4.1). Catalysed by cytosine/creatinine deaminase: F8237_31750.
CDP <=> CMP. ATP + CMP <=> ADP + CDP (R00512, EC 2.7.4.25). Catalysed by CMP/dCMP kinase: F8237_14905.
dCTP <=> dUTP. dCTP + H2O <=> dUTP + Ammonia (R02325, EC 3.5.4.13). Catalysed by dCTP deaminase: F8237_12880.
dUDP <=> dUMP. ATP + dUMP <=> ADP + dUDP (R02098, EC 2.7.4.9). Catalysed by dTMP kinase: F8237_32915.
L-Lysine <=> (3S)-3,6-Diaminohexanoate (R00461, EC 5.4.3.2). Catalysed by lysine 2,3-aminomutase: F8237_34090.
D-Lysine <=> 6-Amino-2-oxohexanoate. D-Lysine + 2-Oxo acid <=> 6-Amino-2-oxohexanoate + D-Amino acid (R02851, EC 2.6.1.21). Catalysed by D-alanine transaminase: F8237_10630.
Cadaverine <=> 5-Aminopentanal. Cadaverine + H2O + Oxygen <=> 5-Aminopentanal + Ammonia + Hydrogen peroxide (R06740, EC 1.4.3.21). Catalysed by primary-amine oxidase: F8237_33430.
L-Serine <=> 5,10-Methylenetetrahydromethanopterin. L-Serine + 5,6,7,8-Tetrahydromethanopterin <=> 5,10-Methylenetetrahydromethanopterin + Glycine + H2O (R09099, EC 2.1.2.1). Catalysed by glycine hydroxymethyltransferase: F8237_30705.
D-Glycerate <=> 2-Hydroxy-3-oxopropanoate. D-Glycerate + NAD+ <=> 2-Hydroxy-3-oxopropanoate + NADH + H+ (R01745, EC 1.1.1.60). Catalysed by 2-hydroxy-3-oxopropionate reductase: F8237_01295, F8237_04195.
D-Glycerate <=> 2-Hydroxy-3-oxopropanoate. D-Glycerate + NADP+ <=> 2-Hydroxy-3-oxopropanoate + NADPH + H+ (R01747, EC 1.1.1.60). Catalysed by 2-hydroxy-3-oxopropionate reductase: F8237_01295, F8237_04195.
N-Acetyl-D-glucosamine <=> N-Acetyl-alpha-D-glucosamine 1-phosphate. N-Acetyl-D-glucosamine + ATP <=> N-Acetyl-alpha-D-glucosamine 1-phosphate + ADP (R08968, EC 2.7.1.162, 2.7.1.-). Catalysed by N-acetylmuramate 1-kinase: tsaE.
Chitobiose <=> N-Acetyl-D-glucosamine. Chitobiose + H2O <=> 2 N-Acetyl-D-glucosamine (R00022, EC 3.2.1.52). Catalysed by beta-N-acetylhexosaminidase: nagZ (F8237_31875).
Uroporphyrinogen I <=> Coproporphyrinogen I. Uroporphyrinogen I <=> Coproporphyrinogen I + 4 CO2 (R04972, EC 4.1.1.37). Catalysed by uroporphyrinogen decarboxylase: F8237_07915, F8237_24620.
Protoporphyrin <=> Magnesium protoporphyrin. ATP + Protoporphyrin + Magnesium cation + H2O <=> ADP + Orthophosphate + Magnesium protoporphyrin + 2 H+ (R03877, EC 6.6.1.1). Catalysed by magnesium chelatase subunit D: F8237_24615; magnesium chelatase subunit I: bchI (F8237_24610).
Magnesium protoporphyrin <=> Magnesium protoporphyrin monomethyl ester. S-Adenosyl-L-methionine + Magnesium protoporphyrin <=> S-Adenosyl-L-homocysteine + Magnesium protoporphyrin monomethyl ester (R04237, EC 2.1.1.11). Catalysed by magnesium-protoporphyrin O-methyltransferase: F8237_24795.
Links NADPH + Magnesium protoporphyrin monomethyl ester and NADP+ + Divinylprotochlorophyllide. Magnesium protoporphyrin monomethyl ester + 3 NADPH + 3 H+ + 3 Oxygen <=> Divinylprotochlorophyllide + 3 NADP+ + 5 H2O (R10068, EC 1.14.13.81). Catalysed by magnesium-protoporphyrin IX monomethyl ester (oxidative) cyclase: acsF (F8237_24825).
Chlorophyllide <=> Chlorophyll a. Chlorophyllide + Phytyl diphosphate <=> Chlorophyll a + Diphosphate (R06284, EC 2.5.1.62). Catalysed by chlorophyll/bacteriochlorophyll a synthase: chlG (F8237_24720).
Protochlorophyllide <=> Chlorophyllide. Chlorophyllide + Oxidized ferredoxin + 2 ADP + 2 Orthophosphate <=> Protochlorophyllide + Reduced ferredoxin + 2 ATP + 2 H2O (R06282, EC 1.3.7.7). Catalysed by light-independent protochlorophyllide reductase subunit L: F8237_24790; light-independent protochlorophyllide reductase subunit N: F8237_24775; light-independent protochlorophyllide reductase subunit B: F8237_24780.
Heme <=> Heme O. Heme + H2O + trans,trans-Farnesyl diphosphate <=> Heme O + Diphosphate (R07411, EC 2.5.1.141). Catalysed by heme o synthase: F8237_18885.
Heme O <=> Heme A. Heme O + H2O + 2 Acceptor <=> Heme A + 2 Reduced acceptor (R07412, EC 1.17.99.9). Catalysed by heme a synthase: F8237_30910.
Heme <=> Biliverdin. Heme + 6 Reduced ferredoxin + 3 Oxygen + 6 H+ <=> Biliverdin + Fe2+ + CO + 6 Oxidized ferredoxin + 3 H2O (R11579, EC 1.14.15.20). Catalysed by heme oxygenase (biliverdin-producing, ferredoxin): F8237_24760.
Hydroxyproline <=> L-1-Pyrroline-3-hydroxy-5-carboxylate. Hydroxyproline + NAD+ <=> L-1-Pyrroline-3-hydroxy-5-carboxylate + NADH + H+ (R03291, EC 1.5.1.2). Catalysed by pyrroline-5-carboxylate reductase: F8237_09995.
Hydroxyproline <=> L-1-Pyrroline-3-hydroxy-5-carboxylate. Hydroxyproline + NADP+ <=> L-1-Pyrroline-3-hydroxy-5-carboxylate + NADPH + H+ (R03293, EC 1.5.1.2). Catalysed by pyrroline-5-carboxylate reductase: F8237_09995.
alpha-D-Ribose 1-phosphate <=> D-Ribose 5-phosphate (R01057, EC 5.4.2.2). Catalysed by phosphoglucomutase: F8237_07975; phosphomannomutase / phosphoglucomutase: F8237_12595.
UMP <=> UTP. UTP + H2O <=> UMP + Diphosphate (R00662, EC 3.6.1.9, 3.6.1.-). Catalysed by nucleoside triphosphate diphosphatase: mazG; nucleoside triphosphate pyrophosphatase: F8237_12000, F8237_15425.
UMP <=> Uridine. UMP + H2O <=> Uridine + Orthophosphate (R00963, EC 3.1.3.5). Catalysed by 5'-nucleotidase: F8237_06565; 5'/3'-nucleotidase: surE.
UMP <=> Uracil. UMP + Diphosphate <=> Uracil + 5-Phospho-alpha-D-ribose 1-diphosphate (R00966, EC 2.4.2.9). Catalysed by uracil phosphoribosyltransferase: F8237_08980, F8237_22805.
Thiamin diphosphate <=> Thiamin triphosphate. Thiamin diphosphate + ADP <=> Thiamin triphosphate + AMP (R11319, EC 2.7.4.3). Catalysed by adenylate kinase: F8237_29455.
Inositol 1-phosphate <=> myo-Inositol. Inositol 1-phosphate + H2O <=> myo-Inositol + Orthophosphate (R01185, EC 3.1.3.25). Catalysed by myo-inositol-1(or 4)-monophosphatase: F8237_10285, F8237_20350.
Menaquinone <=> Menaquinol. Menaquinone + H+ + NADH <=> Menaquinol + NAD+ (R02964, EC 1.6.5.2). Catalysed by NAD(P)H dehydrogenase (quinone): wrbA (F8237_10525).
4-Hydroxybenzoate <=> 3,4-Dihydroxybenzoate. 4-Hydroxybenzoate + Oxygen + NADPH + H+ <=> 3,4-Dihydroxybenzoate + NADP+ + H2O (R01298, EC 1.14.13.2). Catalysed by p-hydroxybenzoate 3-monooxygenase: pobA (F8237_08240), pobA (F8237_19665), F8237_35200.
2-Polyprenyl-6-methoxyphenol <=> 2-Polyprenyl-6-methoxy-1,4-benzoquinone. 2-Polyprenyl-6-methoxyphenol + Oxygen <=> 2-Polyprenyl-6-methoxy-1,4-benzoquinone + H2O (R08773, EC 1.14.13.-). Catalysed by 2-octaprenyl-6-methoxyphenol hydroxylase: F8237_15595, F8237_32415.
2-Polyprenyl-6-methoxy-1,4-benzoquinone <=> 2-Polyprenyl-3-methyl-6-methoxy-1,4-benzoquinone. 2-Polyprenyl-6-methoxy-1,4-benzoquinone + S-Adenosyl-L-methionine <=> 2-Polyprenyl-3-methyl-6-methoxy-1,4-benzoquinone + S-Adenosyl-L-homocysteine (R08774). Catalysed by demethylmenaquinone methyltransferase / 2-methoxy-6-polyprenyl-1,4-benzoquinol methylase: ubiE.
Links Ubiquinol and Ubiquinone. 2 Ubiquinol + Oxygen + 4 H+ <=> 2 Ubiquinone + 2 H2O + 4 H+ (R11325, EC 7.1.1.7). Catalysed by cytochrome bd ubiquinol oxidase subunit I: F8237_13240; cytochrome bd ubiquinol oxidase subunit II: cydB (F8237_13245).
Links Ubiquinol and Ubiquinone. 2 Ubiquinol + Oxygen + 8 H+ <=> 2 Ubiquinone + 2 H2O + 8 H+ (R11335, EC 7.1.1.3). Catalysed by cytochrome o ubiquinol oxidase subunit II: cyoA (F8237_17525); cytochrome o ubiquinol oxidase subunit I: cyoB (F8237_17520).
meso-2,6-Diaminoheptanedioate <=> UDP-N-acetylmuramoyl-L-alanyl-gamma-D-glutamyl-meso-2,6-diaminopimelate. ATP + UDP-N-acetylmuramoyl-L-alanyl-D-glutamate + meso-2,6-Diaminoheptanedioate <=> ADP + Orthophosphate + UDP-N-acetylmuramoyl-L-alanyl-gamma-D-glutamyl-meso-2,6-diaminopimelate (R02788, EC 6.3.2.13). Catalysed by UDP-N-acetylmuramoyl-L-alanyl-D-glutamate--2,6-diaminopimelate ligase: F8237_23715.
UDP-N-acetylmuramoyl-L-alanyl-gamma-D-glutamyl-meso-2,6-diaminopimelate <=> UDP-N-acetylmuramoyl-L-alanyl-D-glutamyl-6-carboxy-L-lysyl-D-alanyl-D-alanine. ATP + UDP-N-acetylmuramoyl-L-alanyl-gamma-D-glutamyl-meso-2,6-diaminopimelate + D-Alanyl-D-alanine <=> ADP + Orthophosphate + UDP-N-acetylmuramoyl-L-alanyl-D-glutamyl-6-carboxy-L-lysyl-D-alanyl-D-alanine (R04617, EC 6.3.2.10). Catalysed by UDP-N-acetylmuramoyl-tripeptide--D-alanyl-D-alanine ligase: F8237_23720.
UDP-N-acetylmuramoyl-L-alanyl-D-glutamyl-6-carboxy-L-lysyl-D-alanyl-D-alanine <=> Undecaprenyl-diphospho-N-acetylmuramoyl-L-alanyl-D-glutamyl-meso-2,6-diaminopimeloyl-D-alanyl-D-alanine. UDP-N-acetylmuramoyl-L-alanyl-D-glutamyl-6-carboxy-L-lysyl-D-alanyl-D-alanine + di-trans,poly-cis-Undecaprenyl phosphate <=> UMP + Undecaprenyl-diphospho-N-acetylmuramoyl-L-alanyl-D-glutamyl-meso-2,6-diaminopimeloyl-D-alanyl-D-alanine (R05630, EC 2.7.8.13). Catalysed by phospho-N-acetylmuramoyl-pentapeptide-transferase: F8237_23725.
Undecaprenyl-diphospho-N-acetylmuramoyl-L-alanyl-D-glutamyl-meso-2,6-diaminopimeloyl-D-alanyl-D-alanine <=> Undecaprenyl-diphospho-N-acetylmuramoyl-(N-acetylglucosamine)-L-alanyl-D-glutamyl-meso-2,6-diaminopimeloyl-D-alanyl-D-alanine. Undecaprenyl-diphospho-N-acetylmuramoyl-L-alanyl-D-glutamyl-meso-2,6-diaminopimeloyl-D-alanyl-D-alanine + UDP-N-acetyl-alpha-D-glucosamine <=> Undecaprenyl-diphospho-N-acetylmuramoyl-(N-acetylglucosamine)-L-alanyl-D-glutamyl-meso-2,6-diaminopimeloyl-D-alanyl-D-alanine + UDP (R05032, EC 2.4.1.227). Catalysed by UDP-N-acetylglucosamine--N-acetylmuramyl-(pentapeptide) pyrophosphoryl-undecaprenol N-acetylglucosamine transferase: murG (F8237_23740).
UDP-glucose <=> D-Glucose 1-phosphate. UDP-glucose + H2O <=> UMP + D-Glucose 1-phosphate (R00287, EC 3.6.1.9). Catalysed by nucleoside triphosphate diphosphatase: mazG.
UDP-glucose <=> alpha,alpha'-Trehalose 6-phosphate. UDP-glucose + alpha-D-Glucose 6-phosphate <=> UDP + alpha,alpha'-Trehalose 6-phosphate (R02737, EC 2.4.1.15). Catalysed by trehalose 6-phosphate synthase: F8237_16935.
alpha,alpha'-Trehalose 6-phosphate <=> alpha,alpha-Trehalose. alpha,alpha'-Trehalose 6-phosphate + H2O <=> alpha,alpha-Trehalose + Orthophosphate (R02778, EC 3.1.3.12). Catalysed by trehalose 6-phosphate phosphatase: otsB (F8237_16930).
Cellobiose <=> D-Glucose. Cellobiose + H2O <=> 2 D-Glucose (R00306, EC 3.2.1.21). Catalysed by beta-glucosidase: F8237_25460.
Cellulose <=> Cellodextrin. Cellulose + H2O <=> Cellulose + Cellodextrin (R11307, EC 3.2.1.4). Catalysed by endoglucanase: F8237_12355.
Cellodextrin <=> Cellobiose. Cellodextrin + (n-2) H2O <=> (n-2) D-Glucose + Cellobiose (R02887, EC 3.2.1.21). Catalysed by beta-glucosidase: F8237_25460.
Cellodextrin <=> Cellobiose (R11308, EC 3.2.1.4). Catalysed by endoglucanase: F8237_12355.
beta-D-Glucoside <=> D-Glucose. beta-D-Glucoside + H2O <=> D-Glucose + ROH (R03527, EC 3.2.1.21). Catalysed by beta-glucosidase: F8237_25460.
D-Glucuronolactone <=> D-Glucarate. D-Glucuronolactone + NAD+ + 2 H2O <=> D-Glucarate + NADH + H+ (R02957, EC 1.2.1.3). Catalysed by aldehyde dehydrogenase (NAD+): F8237_03385, F8237_05905, F8237_10680, F8237_17795.
D-Glucarate <=> 5-Dehydro-4-deoxy-D-glucarate. D-Glucarate <=> 5-Dehydro-4-deoxy-D-glucarate + H2O (R02752, EC 4.2.1.40). Catalysed by glucarate dehydratase: gudD (F8237_26985).
5-Dehydro-4-deoxy-D-glucarate <=> 2,5-Dioxopentanoate. 5-Dehydro-4-deoxy-D-glucarate <=> 2,5-Dioxopentanoate + H2O + CO2 (R02279, EC 4.2.1.41). Catalysed by 5-dehydro-4-deoxyglucarate dehydratase: kdgD (F8237_26990).
2,5-Dioxopentanoate <=> 2-Oxoglutarate. 2,5-Dioxopentanoate + NAD+ + H2O <=> 2-Oxoglutarate + NADH + H+ (R11768, EC 1.2.1.-). Catalysed by alpha-ketoglutaric semialdehyde dehydrogenase: F8237_26980.
D-Glucarate <=> 2-Dehydro-3-deoxy-D-glucarate. D-Glucarate <=> 2-Dehydro-3-deoxy-D-glucarate + H2O (R08056, EC 4.2.1.40). Catalysed by glucarate dehydratase: gudD.
2-Dehydro-3-deoxy-L-arabinonate <=> 2,5-Dioxopentanoate. 2-Dehydro-3-deoxy-L-arabinonate <=> 2,5-Dioxopentanoate + H2O (R02278, EC 4.2.1.43). Catalysed by 2-keto-3-deoxy-L-arabinonate dehydratase: F8237_12250.
O-Succinyl-L-homoserine <=> L-Homocysteine. O-Succinyl-L-homoserine + Hydrogen sulfide <=> L-Homocysteine + Succinate (R01288, EC 2.5.1.-). Catalysed by O-succinylhomoserine sulfhydrylase: F8237_12885.
Toluate <=> cis-1,2-Dihydroxy-4-methylcyclohexa-3,5-diene-1-carboxylate. Toluate + Oxygen + NADPH + H+ <=> cis-1,2-Dihydroxy-4-methylcyclohexa-3,5-diene-1-carboxylate + NADP+ (R05291, EC 1.14.12.-). Catalysed by benzoate/toluate 1,2-dioxygenase subunit alpha: F8237_17735; benzoate/toluate 1,2-dioxygenase subunit beta: benB; benzoate/toluate 1,2-dioxygenase reductase component: F8237_17745.
cis-1,2-Dihydroxy-4-methylcyclohexa-3,5-diene-1-carboxylate <=> 4-Methylcatechol. cis-1,2-Dihydroxy-4-methylcyclohexa-3,5-diene-1-carboxylate + NADP+ <=> 4-Methylcatechol + CO2 + NADPH + H+ (R05293, EC 1.3.1.67). Catalysed by dihydroxycyclohexadiene carboxylate dehydrogenase: F8237_17750.
Indole-3-acetaldehyde <=> Indole-3-acetate. Indole-3-acetaldehyde + NAD+ + H2O <=> Indole-3-acetate + NADH + H+ (R02678, EC 1.2.1.3). Catalysed by aldehyde dehydrogenase (NAD+): F8237_03385, F8237_05905, F8237_10680, F8237_17795.
(Indol-3-yl)acetamide <=> Indole-3-acetate. (Indol-3-yl)acetamide + H2O <=> Indole-3-acetate + Ammonia (R03096, EC 3.5.1.4, 3.5.1.-). Catalysed by amidase: F8237_03930, F8237_05520, F8237_09210, F8237_17105, F8237_19345, F8237_23065; indoleacetamide hydrolase: iaaH (F8237_10605).
(Indol-3-yl)acetamide <=> 3-Indoleacetonitrile. (Indol-3-yl)acetamide <=> 3-Indoleacetonitrile + H2O (R04020, EC 4.2.1.84). Catalysed by nitrile hydratase subunit alpha: nthA (F8237_33490); nitrile hydratase subunit beta: nthB (F8237_33495).
Benzoyl-CoA <=> Benzoate. ATP + Benzoate + CoA <=> AMP + Diphosphate + Benzoyl-CoA (R01422, EC 6.2.1.25). Catalysed by 4-hydroxybenzoate-CoA ligase: F8237_13035.
4-Hydroxybenzoyl-CoA <=> 4-Hydroxybenzoate. ATP + 4-Hydroxybenzoate + CoA <=> AMP + Diphosphate + 4-Hydroxybenzoyl-CoA (R01300, EC 6.2.1.27). Catalysed by 4-hydroxybenzoate-CoA ligase: F8237_13035.
4-Hydroxybenzoyl-CoA <=> 4-Hydroxybenzoate. 4-Hydroxybenzoyl-CoA + H2O <=> 4-Hydroxybenzoate + CoA (R01301, EC 3.1.2.23). Catalysed by 4-hydroxybenzoyl-CoA thioesterase: F8237_19620.
Phenylacetyl-CoA <=> Phenylacetic acid. Phenylacetyl-CoA + H2O <=> Phenylacetic acid + CoA (R09840, EC 3.1.2.-). Catalysed by acyl-CoA thioesterase: paaI (F8237_05610).
3-Oxoadipate <=> 2-Maleylacetate. 3-Oxoadipate + NAD+ <=> 2-Maleylacetate + NADH + H+ (R02988, EC 1.3.1.32). Catalysed by maleylacetate reductase: F8237_03670, F8237_13405, F8237_35240.
3-Oxoadipate <=> 2-Maleylacetate. 3-Oxoadipate + NADP+ <=> 2-Maleylacetate + NADPH + H+ (R02989, EC 1.3.1.32). Catalysed by maleylacetate reductase: F8237_03670, F8237_13405, F8237_35240.
L-Formylkynurenine <=> Formylanthranilate. L-Formylkynurenine + H2O <=> Formylanthranilate + L-Alanine (R03936, EC 3.7.1.3). Catalysed by kynureninase: kynU.
Formylanthranilate <=> Anthranilate. Formylanthranilate + H2O <=> Formate + Anthranilate (R00988, EC 3.5.1.9). Catalysed by arylformamidase: F8237_00860.
Anthranilate <=> L-Kynurenine. L-Kynurenine + H2O <=> Anthranilate + L-Alanine (R00987, EC 3.7.1.3). Catalysed by kynureninase: kynU.
3-Hydroxyanthranilate <=> Cinnavalininate. 2 3-Hydroxyanthranilate + 4 Oxygen <=> Cinnavalininate + 2 Superoxide + 2 Hydrogen peroxide + 2 H+ (R02670, EC 1.11.1.21, 1.11.1.6). Catalysed by catalase: F8237_00180; catalase-peroxidase: katG.
Nicotinate D-ribonucleotide <=> Nicotinate. Nicotinate D-ribonucleotide + Diphosphate + ADP + Orthophosphate <=> Nicotinate + 5-Phospho-alpha-D-ribose 1-diphosphate + ATP + H2O + H+ (R01724, EC 6.3.4.21). Catalysed by nicotinate phosphoribosyltransferase: pncB (F8237_08270).
Nicotinate <=> Nicotinamide. Nicotinamide + H2O <=> Nicotinate + Ammonia (R01268, EC 3.5.1.19). Catalysed by nicotinamidase/pyrazinamidase: pncA (F8237_15245), pncA (F8237_32595).
Nicotinate D-ribonucleotide <=> Deamino-NAD+. Deamino-NAD+ + H2O <=> AMP + Nicotinate D-ribonucleotide (R03004, EC 3.6.1.22, 3.6.1.9). Catalysed by NAD+ diphosphatase: nudC (F8237_12560); nucleoside triphosphate diphosphatase: mazG.
Nicotinate D-ribonucleotide <=> Nicotinate D-ribonucleoside. Nicotinate D-ribonucleotide + H2O <=> Nicotinate D-ribonucleoside + Orthophosphate (R03346, EC 3.1.3.5). Catalysed by 5'-nucleotidase: F8237_06565; 5'/3'-nucleotidase: surE.
NAD+ <=> NADP+. ATP + NAD+ <=> ADP + NADP+ (R00104, EC 2.7.1.23). Catalysed by NAD+ kinase: F8237_28725.
NAD+ <=> Nicotinamide. NAD+ + Histone N6-acetyl-L-lysine + H2O <=> Nicotinamide + Histone-L-lysine + O-Acetyl-ADP-ribose + H+ (R10633, EC 2.3.1.286). Catalysed by NAD-dependent protein deacetylase/lipoamidase: F8237_33935.
NAD+ <=> Nicotinamide. NAD+ + Protein N6-acetyl-L-lysine + H2O <=> Nicotinamide + Protein lysine + O-Acetyl-ADP-ribose + H+ (R10634, EC 2.3.1.286). Catalysed by NAD-dependent protein deacetylase/lipoamidase: F8237_33935.
NAD+ <=> NADP+. NADPH + NAD+ + H+ <=> NADP+ + NADH + H+ (R13176, EC 7.1.1.1). Catalysed by proton-translocating NAD(P)+ transhydrogenase subunit alpha: F8237_20855, F8237_20860; proton-translocating NAD(P)+ transhydrogenase subunit beta: F8237_20865.
dGDP <=> dGTP. dGTP + Pyruvate <=> dGDP + Phosphoenolpyruvate (R01858, EC 2.7.1.40). Catalysed by pyruvate kinase: pyk.
dGDP <=> dGMP. ATP + dGMP <=> ADP + dGDP (R02090, EC 2.7.4.8). Catalysed by guanylate kinase: F8237_01165.
dCDP <=> dCMP. ATP + dCMP <=> ADP + dCDP (R01665, EC 2.7.4.25). Catalysed by CMP/dCMP kinase: F8237_14905.
L-Alanine <=> D-Alanine (R00401, EC 5.1.1.1). Catalysed by alanine racemase: alr (F8237_01260).
(1R,6S)-1,6-Dihydroxycyclohexa-2,4-diene-1-carboxylate <=> Benzoate. Benzoate + NADPH + H+ + Oxygen <=> (1R,6S)-1,6-Dihydroxycyclohexa-2,4-diene-1-carboxylate + NADP+ (R05622, EC 1.14.12.10). Catalysed by benzoate/toluate 1,2-dioxygenase subunit alpha: F8237_17735; benzoate/toluate 1,2-dioxygenase subunit beta: benB; benzoate/toluate 1,2-dioxygenase reductase component: F8237_17745.
2,3-Dihydroxytoluene <=> 2-Hydroxy-6-keto-2,4-heptadienoate. 2,3-Dihydroxytoluene + Oxygen <=> 2-Hydroxy-6-keto-2,4-heptadienoate (R04089, EC 1.13.11.2). Catalysed by catechol 2,3-dioxygenase: F8237_09175, F8237_13285.
Formate <=> CO2. Formate + NAD+ <=> H+ + CO2 + NADH (R00519, EC 1.17.1.9). Catalysed by formate dehydrogenase major subunit: F8237_04390, F8237_08330; formate dehydrogenase iron-sulfur subunit: F8237_04385; formate dehydrogenase subunit delta: F8237_04400; formate dehydrogenase subunit gamma: F8237_04380; formate dehydrogenase beta subunit: F8237_08335.
Formyl-CoA <=> Oxalyl-CoA. Oxalyl-CoA <=> Formyl-CoA + CO2 (R01908, EC 4.1.1.8). Catalysed by oxalyl-CoA decarboxylase: oxc (F8237_04250).
Formyl-CoA + Oxalate <=> Oxalyl-CoA + Formate. Formyl-CoA + Oxalate <=> Formate + Oxalyl-CoA (R07290, EC 2.8.3.16). Catalysed by formyl-CoA transferase: frc (F8237_04255).
4-Guanidinobutanamide <=> 4-Guanidinobutanoate. 4-Guanidinobutanamide + H2O <=> 4-Guanidinobutanoate + Ammonia (R03180, EC 3.5.1.4). Catalysed by amidase: F8237_03930, F8237_05520, F8237_09210, F8237_17105, F8237_19345, F8237_23065.
D-Arginine <=> 5-Guanidino-2-oxopentanoate. D-Arginine + 2-Oxo acid <=> 5-Guanidino-2-oxopentanoate + D-Amino acid (R02924, EC 2.6.1.21). Catalysed by D-alanine transaminase: F8237_10630.
L-Arginine <=> Octopine. Octopine + H2O + Acceptor <=> L-Arginine + Pyruvate + Reduced acceptor (R12707). Catalysed by octopine oxidase subunit A: F8237_20545; octopine oxidase subunit B: F8237_20535.
Indole <=> L-Tryptophan. L-Serine + Indole <=> L-Tryptophan + H2O (R00674, EC 4.2.1.20). Catalysed by tryptophan synthase alpha chain: F8237_14870; tryptophan synthase beta chain: trpB.
3-Dehydroshikimate <=> Shikimate. Shikimate + NAD+ <=> 3-Dehydroshikimate + NADH + H+ (R06847, EC 1.1.1.24). Catalysed by quinate/shikimate dehydrogenase (NAD+): F8237_13120.
Pyridoxal phosphate <=> Pyridoxamine phosphate. Pyridoxamine phosphate + H2O + Oxygen <=> Pyridoxal phosphate + Ammonia + Hydrogen peroxide (R00277, EC 1.4.3.5). Catalysed by pyridoxamine 5'-phosphate oxidase: pdxH.
Pyridoxamine phosphate <=> Pyridoxamine. ATP + Pyridoxamine <=> ADP + Pyridoxamine phosphate (R02493, EC 2.7.1.35). Catalysed by pyridoxine kinase: F8237_00500.
D-Gluconic acid <=> D-Glucono-1,5-lactone. D-Glucono-1,5-lactone + H2O <=> D-Gluconic acid (R01519, EC 3.1.1.17). Catalysed by gluconolactonase: F8237_05900, F8237_05940, F8237_23185, F8237_24535.
D-Glucono-1,5-lactone <=> beta-D-Glucose. beta-D-Glucose + NAD+ <=> D-Glucono-1,5-lactone + NADH + H+ (R01520, EC 1.1.1.47). Catalysed by glucose 1-dehydrogenase: F8237_20565, F8237_22685.
D-Glucono-1,5-lactone <=> beta-D-Glucose. beta-D-Glucose + NADP+ <=> D-Glucono-1,5-lactone + NADPH + H+ (R01521, EC 1.1.1.47). Catalysed by glucose 1-dehydrogenase: F8237_20565, F8237_22685.
D-Gluconic acid <=> 6-Phospho-D-gluconate. ATP + D-Gluconic acid <=> ADP + 6-Phospho-D-gluconate (R01737, EC 2.7.1.12). Catalysed by gluconokinase: F8237_22935.
2-Dehydro-3-deoxy-D-gluconate <=> (4S)-4,6-Dihydroxy-2,5-dioxohexanoate. 2-Dehydro-3-deoxy-D-gluconate + NAD+ <=> (4S)-4,6-Dihydroxy-2,5-dioxohexanoate + NADH + H+ (R01542, EC 1.1.1.127). Catalysed by 2-dehydro-3-deoxy-D-gluconate 5-dehydrogenase: F8237_00045, F8237_34290.
O-Phospho-L-serine <=> L-Cysteine. O-Phospho-L-serine + Hydrogen sulfide <=> L-Cysteine + Orthophosphate (R07274, EC 2.5.1.47). Catalysed by cysteine synthase: F8237_17150, cysK, F8237_33710.
